One subsystem of MEint4252_SEED_model (joshamilton/Hamilton_acI_2017), a genome-scale metabolic model of an organism or community that the file does not name: 4 reactions and 3 genes.
The model file names no subsystems; reactions are grouped by the subsystem or pathway that their identifiers have in BiGG, VMH, KEGG or MetaCyc, so a group may be only a fragment of its pathway.

1. sn-Glycero-3-phosphoethanolamine glycerophosphohydrolase, EC 3.1.4.2
   H2O + Glycerophosphoethanolamine => Aminoethanol + Glycerol-3-phosphate  (cytosol_0)
   Genes: MEint4252_CDS_2233 or MEint4252_CDS_946

2. sn-Glycerol-3-phosphate:NADP+ 2-oxidoreductase, EC 1.1.1.261
   NADP + Glycerol-3-phosphate <=> H+ + Glycerone-phosphate + NADPH  (cytosol_0)
   Genes: MEint4252_CDS_1760

3. sn-Glycerol-3-phosphate:NAD+ 2-oxidoreductase, EC 1.1.1.8
   Glycerol-3-phosphate + NAD <=> H+ + NADH + Glycerone-phosphate  (cytosol_0)
   Genes: MEint4252_CDS_1760

4. sn-Glycero-3-phosphocholine glycerophosphohydrolase, EC 3.1.4.2
   Glycerophosphocholine + H2O => Glycerol-3-phosphate + Choline  (cytosol_0)
   Genes: MEint4252_CDS_2233 or MEint4252_CDS_946

Subsystem: Glycerophospholipid metabolism